NAD biosynthesis from 2-amino-3-carboxymuconate semialdehyde in Pseudomonas putida KT2440
Subsystem of RA9 (SystemsBioinformatics/pub-data), a genome-scale metabolic model of Pseudomonas putida KT2440. It holds 3 reactions and 3 genes.

1. quinolinate phosphoribosyltransferase (decarboxylating);nicotinate-nucleotide pyrophosphorylase;quinolinate phosphoribosyl transferase (decarboxylating), EC 2.4.2.19
   2 H+ + 5-phospho-alpha-D-ribose 1-diphosphate + quinolinate -> CO2 + beta-nicotinate D-ribonucleotide + diphosphate  (system)
   Genes: PP_0787

2. nicotinamide mononucleotide adenylyltransferase;nicotinate nucleotide adenylyltransferase;nicotinate mononucleotide adenylyltransferase;nicotinate-mononucleotide adenylyltransferase, EC 2.7.7.18
   ATP + beta-nicotinate D-ribonucleotide + H+ -> nicotinate adenine dinucleotide + diphosphate  (system)
   Genes: PP_4810

3. NAD+ synthetase, glutamine dependent;glutamine-dependent NAD synthase;glutamine-dependent NAD(+) synthetase;NAD synthetase (glutamine dependent), EC 6.3.5.1
   ATP + nicotinate adenine dinucleotide + L-glutamine + H2O -> AMP + L-glutamate + NAD+ + diphosphate + H+  (system)
   Genes: PP_4869

Genes: PP_0787, PP_4810, PP_4869